D-Glutamine and D-glutamate metabolism in [Clostridium] symbiosum
Subsystem of 1512.95 (emmamglass/ProbioticsAndWomensHealth), a genome-scale metabolic model of [Clostridium] symbiosum. It holds 5 reactions and 7 genes.
The model file names no subsystems; reactions are grouped by the subsystem or pathway that their identifiers have in BiGG, VMH, KEGG or MetaCyc, so a group may be only a fragment of its pathway.
The model names genes by KEGG entries, such as hht:F506_08165. These are probably homologs, not this organism's own genes.

1. D-Glutamine amidohydrolase (rxn01153_c), EC 3.5.1.2, 3.5.1.35, 3.5.1.38
   D-Glutamine + H2O => NH3 + D-Glutamate  (cytosol)
   Genes: hht:F506_08165 or ruk:A4V00_05535 or cso:CLS_18100

2. UDP-N-acetylmuramoyl-L-alanine:D-glutamate ligase(ADP-forming) (rxn02008_c), EC 6.3.2.9
   UDP-N-acetylmuramoyl-L-alanine + ATP + D-Glutamate => UDP-N-acetylmuramoyl-L-alanyl-D-glutamate + ADP + Phosphate + H+  (cytosol)
   Genes: cso:CLS_38100

3. Glutamate Racemase (rxn00193_c), EC 5.1.1.3
   L-Glutamate <=> D-Glutamate  (cytosol)
   Genes: bprm:CL3_13130

4. D-Glutamate Hydro-Lyase (Cyclizing; 5-Oxo-D-Proline-Forming) (rxn01157_c), EC 4.2.1.48
   D-Glutamate <=> 5-Oxo-D-proline + H2O  (cytosol)
   Genes: barc:AOA65_1114

5. UDP-N-acetylmuramate:L-alanine ligase (ADP-forming) (rxn02286_c), EC 6.3.2.8
   ATP + L-Alanine + UDP-MurNAc => ADP + Phosphate + H+ + UDP-N-acetylmuramoyl-L-alanine  (cytosol)
   Genes: cso:CLS_00720